One subsystem of Clostridium_butyricum_strain_KNU-L09_SEED_model (Waschina/gapseqEval), a genome-scale metabolic model of Clostridium butyricum: 3 reactions and 6 genes.
The model file names no subsystems; reactions are grouped by the subsystem or pathway that their identifiers have in BiGG, VMH, KEGG or MetaCyc, so a group may be only a fragment of its pathway.

1. S-Adenosyl-L-methionine:tyramine N-methyltransferase, EC 2.1.1.27
   S-Adenosyl-L-methionine + Tyramine <=> S-Adenosyl-homocysteine + H+ + N-Methyltyramine  (cytosol_0)
   Genes: fig|1492.48.peg.2873

2. 5-Oxopent-3-ene-1,2,5-tricarboxylate carboxy-lyase, EC 4.1.1.68
   H+ + 5-Carboxy-2-oxohept-3-enedioate => CO2 + 2-Hydroxyhepta-2,4-dienedioate  (cytosol_0)
   Genes: fig|1492.48.peg.1119 or (fig|1492.48.peg.1955 or fig|1492.48.peg.1954)

3. 3,4-Dihydroxyphenylethyleneglycol:NAD+ oxidoreductase, EC 1.1.1.1
   NAD + 3,4-Dihydroxyphenylethyleneglycol <=> NADH + H+ + 3,4-Dihydroxymandelaldehyde  (cytosol_0)
   Genes: fig|1492.48.peg.3610 or fig|1492.48.peg.154

Genes: fig|1492.48.peg.2873, fig|1492.48.peg.1119, fig|1492.48.peg.1955, fig|1492.48.peg.1954, fig|1492.48.peg.3610, fig|1492.48.peg.154

Subsystem: Tyrosine metabolism